PaL2_transposed_filled_constrained (YahyaFarooqi/AntiGEM): Fatty Acid Degradation
Organism: Bacillus subtilis subsp. subtilis str. 168
5 reactions and 9 genes.
The model file names no subsystems; reactions are grouped by the subsystem or pathway that their identifiers have in BiGG, VMH, KEGG or MetaCyc, so a group may be only a fragment of its pathway.

1. Acyl-CoA dehydrogenase (hexanoyl-CoA) (ACOAD2), EC 1.3.1.44
   H+ + Trans-Hex-2-enoyl-CoA + NADH => Hexanoyl-CoA (n-C6:0CoA) + NAD+  (cytosol)
   Genes: acdA [BSU37170] or mmgC [BSU24150]

2. Acyl-CoA dehydrogenase (butanoyl-CoA) (ACOAD1), EC 1.3.1.44, 1.3.99.2, 1.3.1.9
   Crotonoyl-CoA + H+ + NADH => Butanoyl-CoA + NAD+  (cytosol)
   Genes: fadE [BSU32820] or mmgC [BSU24150] or acdA [BSU37170] or ldeJ [BSU18260] or ydbM [BSU04520]

3. Acyl-CoA dehydrogenase (octanoyl-CoA) (ACOAD3), EC 1.3.99.3
   H+ + NADH + Trans-Oct-2-enoyl-CoA => NAD+ + Octanoyl-CoA (n-C8:0CoA)  (cytosol)
   Genes: mmgC [BSU24150] or acdA [BSU37170]

4. Acyl-CoA dehydrogenase (tetradecanoyl-CoA) (ACOAD6), EC 1.3.99.3
   H+ + NADH + Trans-Tetradec-2-enoyl-CoA => NAD+ + Tetradecanoyl-CoA (n-C14:0CoA)  (cytosol)
   Genes: acdA [BSU37170] or mmgC [BSU24150]

5. Fatty acid  CoA ligase  octadecanoate (FACOAL180_2), EC 6.2.1.3
   ATP + CoA + Octadecanoate (n-C18:0) => AMP + Diphosphate + Stearyl CoA n C180CoA  (cytosol)
   Genes: lcfB [BSU10270] or yhfT [BSU10360] or ldeI [BSU18250] or lcfA [BSU28560]